One subsystem of EMBL GEMs Reyranella massiliensis 521, a genome-scale metabolic model of Reyranella massiliensis 521: 12 reactions and 14 genes.
The model file names no subsystems; reactions are grouped by the subsystem or pathway that their identifiers have in BiGG, VMH, KEGG or MetaCyc, so a group may be only a fragment of its pathway.

1. Oxoglutarate dehydrogenase (dihydrolipoamide S-succinyltransferase), EC 2.3.1.61
   Coenzyme A + S Succinyldihydrolipoamide => Succinyl-CoA + Dihydrolipoamide  (cytosol)
   Genes: WP_043284149.1

2. Succinyl-CoA synthetase (ADP-forming), EC 6.2.1.5
   ATP + Coenzyme A + Succinate <=> ADP + Phosphate + Succinyl-CoA  (cytosol)
   Genes: WP_020697977.1 and WP_020697978.1

3. Fumarate reductase, EC 1.3.99.1
   2-Demethylmenaquinol 8 + Fumarate => 2-Demethylmenaquinone 8 + Succinate  (cytosol)

4. Fumarase, EC 4.2.1.2
   Fumarate + H2O <=> L-Malate  (cytosol)
   Genes: WP_020693992.1 or WP_020699151.1

5. Malate dehydrogenase, EC 1.1.1.37
   L-Malate + Nicotinamide adenine dinucleotide <=> H+ + Nicotinamide adenine dinucleotide - reduced + Oxaloacetate  (cytosol)
   Genes: WP_020697979.1 or WP_020698866.1

6. Citrate synthase, EC 2.3.3.3
   Acetyl-CoA + H2O + Oxaloacetate => Citrate + Coenzyme A + H+  (cytosol)
   Genes: WP_020696066.1 or WP_020696263.1 or WP_043285419.1

7. Aconitase, EC 4.2.1.3
   Citrate <=> Isocitrate  (cytosol)
   Genes: WP_020698979.1

8. Aconitase (half-reaction B, Isocitrate hydro-lyase), EC 4.2.1.3
   Cis-Aconitate + H2O <=> Isocitrate  (cytosol)
   Genes: WP_020698979.1

9. Isocitrate dehydrogenase (NADP), EC 1.1.1.42
   Isocitrate + Nicotinamide adenine dinucleotide phosphate <=> 2-Oxoglutarate + CO2 + Nicotinamide adenine dinucleotide phosphate - reduced  (cytosol)
   Genes: WP_020695356.1 or WP_020695357.1

10. Aconitase (half-reaction A, Citrate hydro-lyase), EC 4.2.1.3
   Citrate <=> Cis-Aconitate + H2O  (cytosol)
   Genes: WP_020698979.1

11. Malate dehydrogenase (ubiquinone 8 as acceptor)
   L-Malate + Ubiquinone-8 => Oxaloacetate + Ubiquinol-8  (cytosol)
   Genes: WP_020699153.1

12. Malate dehydrogenase (menaquinone 8 as acceptor)
   L-Malate + Menaquinone 8 => Menaquinol 8 + Oxaloacetate  (cytosol)
   Genes: WP_020699153.1

Subsystem: Citric Acid Cycle